One subsystem of Pelethosoma_merdigallinarum_corn_gapFilled_adapted (ParkinsonLab/Chicken_microbiome), a genome-scale metabolic model of an organism or community that the file does not name: 3 reactions and 8 genes.
The model file names no subsystems; reactions are grouped by the subsystem or pathway that their identifiers have in BiGG, VMH, KEGG or MetaCyc, so a group may be only a fragment of its pathway.

1. ATP phosphohydrolase (protein-secreting), EC 7.5.2.1, 3.6.3.19
   H2O + ATP => Phosphate + H+ + ADP  (cytosol)
   Genes: (k141_180_2640_1063 or k141_220_18_1139 or k141_306_10103_10984 or k141_307_3452_2034 or k141_344_2468_1743 or k141_383_2978_978) and k141_310_4205_5260

2. 5,10-Methylenetetrahydrofolate:dUMP C-methyltransferase, EC 2.1.1.45
   5-10-Methylenetetrahydrofolate + dUMP => dTMP + Dihydrofolate  (cytosol)
   Genes: k141_308_12719_13615

3. TMDSf, EC 2.1.1.45
   5-10-Methylenetetrahydrofolate + dUMP + FMNH2 <=> H+ + Tetrahydrofolate + dTMP + FMN  (cytosol)
   Genes: k141_308_12719_13615

Genes: k141_180_2640_1063, k141_220_18_1139, k141_306_10103_10984, k141_307_3452_2034, k141_344_2468_1743, k141_383_2978_978, k141_310_4205_5260, k141_308_12719_13615

Subsystem: pyrimidine deoxyribonucleotides biosynthesis from CTP